Cardiolipin Biosynthesis CL(18:0/22:5(7Z,10Z,13Z,16Z,19Z)/18:1(9Z)/16:1(9Z)) (SMP0651400)

Organism: Rattus norvegicus
Category: Metabolite Pathway / Metabolic
Propagated by homology from SMP0213519

Description:
Cardiolipin (CL) is an important component of the inner mitochondrial membrane where it constitutes about 20% of the total lipid composition. It is essential for the optimal function of numerous enzymes that are involved in mitochondrial energy metabolism (Wikipedia). Cardiolipin biosynthesis occurs mainly in the mitochondria, but there also exists an alternative synthesis route for CDP-diacylglycerol that takes place in the endoplasmic reticulum. This second route may supplement this pathway. All membrane-localized enzymes are coloured dark green in the image. First, dihydroxyacetone phosphate (or glycerone phosphate) from glycolysis is used by the cytosolic enzyme glycerol-3-phosphate dehydrogenase [NAD(+)] to synthesize sn-glycerol 3-phosphate. Second, the mitochondrial outer membrane enzyme glycerol-3-phosphate acyltransferase esterifies an acyl-group to the sn-1 position of sn-glycerol 3-phosphate to form 1-acyl-sn-glycerol 3-phosphate (lysophosphatidic acid or LPA). Third, the enzyme 1-acyl-sn-glycerol-3-phosphate acyltransferase converts LPA into phosphatidic acid (PA or 1,2-diacyl-sn-glycerol 3-phosphate) by esterifying an acyl-group to the sn-2 position of the glycerol backbone. PA is then transferred to the inner mitochondrial membrane to continue cardiolipin synthesis. Fourth, magnesium-dependent phosphatidate cytidylyltransferase catalyzes the conversion of PA into CDP-diacylglycerol. Fifth, CDP-diacylglycerol--glycerol-3-phosphate 3-phosphatidyltransferase synthesizes phosphatidylglycerophosphate (PGP). Sixth, phosphatidylglycerophosphatase and protein-tyrosine phosphatase dephosphorylates PGP to form phosphatidylglycerol (PG). Last, cardiolipin synthase catalyzes the synthesis of cardiolipin by transferring a phosphatidyl group from a second CDP-diacylglycerol to PG. It requires a divalent metal cation cofactor.

References:
PMID 15057822, PMID 22673903, PMID 15489334, PMID 15632090